# De Novo Triacylglycerol Biosynthesis TG(14:1(9Z)/20:4(5Z,8Z,11Z,14Z)/22:2(13Z,16Z)) (SMP0088683, PW089702)

Organism: Rattus norvegicus
Category: Metabolic

## Description
A triglyceride (TG, triacylglycerol, TAG, or triacylglyceride) is an ester derived from glycerol and three fatty acids. Triglycerides are the main constituents of body fat in humans and other animals, as well as vegetable fat. They are also present in the blood to enable the bidirectional transference of adipose fat and blood glucose from the liver, and are a major component of human skin oils (Wikipedia). De novo biosynthesis of triglycerides is also known as the phosphatidic acid pathway, and it is mainly associated with the liver and adipose tissue. All membrane-localized enzymes are coloured dark green in the image. First, dihydroxyacetone phosphate (or glycerone phosphate) from glycolysis is used by the cytosolic enzyme glycerol-3-phosphate dehydrogenase [NAD(+)] to synthesize sn-glycerol 3-phosphate. Second, the mitochondrial outer membrane enzyme glycerol-3-phosphate acyltransferase esterifies an acyl-group to the sn-1 position of sn-glycerol 3-phosphate to form 1-acyl-sn-glycerol 3-phosphate (lysophosphatidic acid or LPA). The next three steps are localized to the endoplasmic reticulum membrane. The enzyme 1-acyl-sn-glycerol-3-phosphate acyltransferase converts LPA into phosphatidic acid (1,2-diacyl-sn-glycerol 3-phosphate) by esterifying an acyl-group to the sn-2 position of the glycerol backbone. Next, magnesium-dependent phosphatidate phosphatase catalyzes the conversion of phosphatidic acid into diacylglycerol. Last, the enzyme diacylglycerol O-acyltransferase synthesizes triacylglycerol from diacylglycerol and a fatty acyl-CoA.

## Proteins
Glycerol-3-phosphate dehydrogenase [NAD(+)] (Gpd1l, D3ZAP9); Glycerol-3-phosphate acyltransferase 2, mitochondrial (Gpat2, D3ZI76); 1-acylglycerol-3-phosphate O-acyltransferase 1; Lipin 2; Diacylglycerol O-acyltransferase 1 (Dgat1, Q9ERM3)

## Metabolites
Arachidonyl-CoA; Coenzyme A; DG(14:1(9Z)/20:4(5Z,8Z,11Z,14Z)/0:0); Dihydroxyacetone phosphate; Docosadienoyl-CoA; Glycerol 3-phosphate; Hydrogen Ion; LPA(14:1(9Z)/0:0); Myristoleoyl-CoA; NAD; NADH; PA(14:1(9Z)/20:4(5Z,8Z,11Z,14Z)); Phosphate; TG(14:1(9Z)/20:4(5Z,8Z,11Z,14Z)/22:2(13Z,16Z)); Water

## Steps
1. NADH + Dihydroxyacetone phosphate + Hydrogen Ion => NAD + Glycerol 3-phosphate; catalysed by Glycerol-3-phosphate dehydrogenase [NAD(+)], cytoplasmic (Gpd1l)
2. Myristoleoyl-CoA + Glycerol 3-phosphate => Coenzyme A + LPA(14:1(9Z)/0:0); catalysed by Glycerol-3-phosphate acyltransferase 2, mitochondrial (Gpat2)
3. Transport: LPA(14:1(9Z)/0:0) [Mitochondrial Outer Membrane] => LPA(14:1(9Z)/0:0) [Endoplasmic Reticulum Membrane]
4. Arachidonyl-CoA + LPA(14:1(9Z)/0:0) => Coenzyme A + PA(14:1(9Z)/20:4(5Z,8Z,11Z,14Z)); catalysed by 1-acylglycerol-3-phosphate O-acyltransferase 1
5. Water + PA(14:1(9Z)/20:4(5Z,8Z,11Z,14Z)) => DG(14:1(9Z)/20:4(5Z,8Z,11Z,14Z)/0:0) + Phosphate; catalysed by Lipin 2
6. Docosadienoyl-CoA + DG(14:1(9Z)/20:4(5Z,8Z,11Z,14Z)/0:0) => Coenzyme A + TG(14:1(9Z)/20:4(5Z,8Z,11Z,14Z)/22:2(13Z,16Z)); catalysed by Diacylglycerol O-acyltransferase (Dgat1)

## Linked pathways
Glycolysis via Dihydroxyacetone phosphate